halo_metacycmodel_80 (Halo-GEM): L-lysine biosynthesis II
Organism: an organism that the file does not name
6 reactions and 6 genes.

1. 4-hydroxy-tetrahydrodipicolinate synthase, EC 4.3.3.7
   L-aspartate 4-semialdehyde + pyruvate → (2S,4S)-4-hydroxy-2,3,4,5-tetrahydrodipicolinate + H+ + H2O  (system)
   Genes: g1167
   Evidence: PMID 20503968

2. 4-hydroxy-tetrahydrodipicolinate reductase, EC 1.17.1.8
   (2S,4S)-4-hydroxy-2,3,4,5-tetrahydrodipicolinate + NADH-P-OR-NOP + H+ → (S)-2,3,4,5-tetrahydrodipicolinate + NAD(P)+ + H2O  (system)
   Genes: g2277
   Evidence: PMID 4378965

3. diaminopimelate epimerase, EC 5.1.1.7
   L,L-diaminopimelate ⇌ meso-diaminopimelate  (system)
   Genes: g1806

4. diaminopimelate decarboxylase, EC 4.1.1.20
   meso-diaminopimelate + H+ → CO2 + L-lysine  (system)
   Genes: g1807

5. aspartate kinase;aspartokinase, EC 2.7.2.4
   ATP + L-aspartate → ADP + L-aspartyl-4-phosphate  (system)
   Genes: g2700

6. aspartate semialdehyde dehydrogenase;aspartate-beta-semialdehyde dehydrogenase;aspartate-semialdehyde dehydrogenase, EC 1.2.1.11
   L-aspartate 4-semialdehyde + NADP+ + phosphate ⇌ L-aspartyl-4-phosphate + NADPH + H+  (system)
   Genes: g3632